One subsystem of KBase model GCF_000284255.1, a genome-scale metabolic model of Rubrivivax gelatinosus IL144: 18 reactions and 26 genes.
The model file names no subsystems; reactions are grouped by the subsystem or pathway that their identifiers have in BiGG, VMH, KEGG or MetaCyc, so a group may be only a fragment of its pathway.

1. L-Tyrosine:2-oxoglutarate aminotransferase, EC 2.6.1.1, 2.6.1.5, 2.6.1.57
   2-Oxoglutarate + L-Tyrosine <=> L-Glutamate + p-hydroxyphenylpyruvate  (cytosol)
   Genes: (RGE_RS14215 and RGE_RS13535 and RGE_RS15870 and RGE_RS07620 and RGE_RS01185 and RGE_RS15005 and RGE_RS19080 and RGE_RS18895 and RGE_RS12975 and RGE_RS14985 and RGE_RS19410) or (RGE_RS04215 and RGE_RS12435)

2. 4-Hydroxyphenylpyruvate:oxygen oxidoreductase (hydroxylating,decarboxylating), EC 1.13.11.27
   O2 + p-hydroxyphenylpyruvate <=> CO2 + Homogentisate  (cytosol)
   Genes: RGE_RS03105

3. Chorismate hydroxymutase, EC 5.4.4.2, 5.4.99.6
   Chorismate <=> Isochorismate  (cytosol)
   Genes: RGE_RS03325 or RGE_RS03325

4. 2-succinyl-5-enolpyruvyl-6-hydroxy-3-cyclohexene-1-carboxylate synthase, EC 2.2.1.9
   2-Oxoglutarate + H+ + Isochorismate => CO2 + 2-Succinyl-5-enolpyruvyl-6-hydroxy-3-cyclohexene-1-carboxylate  (cytosol)
   Genes: RGE_RS03320

5. 2-succinyl-6-hydroxy-2,4-cyclohexadiene-1-carboxylate synthase, EC 4.2.99.20
   2-Succinyl-5-enolpyruvyl-6-hydroxy-3-cyclohexene-1-carboxylate => Pyruvate + SHCHC  (cytosol)
   Genes: RGE_RS03315

6. (1R,6R)-6-hydroxy-2-succinylcyclohexa-2,4-diene-1-carboxylate hydrolyase (2-succinylbenzoate-forming), EC 4.2.1.113
   SHCHC => H2O + Succinylbenzoate  (cytosol)
   Genes: RGE_RS03310

7. O-Succinylbenzoate:CoA ligase (AMP-forming), EC 6.2.1.26
   ATP + CoA + Succinylbenzoate => PPi + AMP + H+ + Succinylbenzoyl-CoA  (cytosol)

8. O-Succinylbenzoyl-CoA 1,4-dihydroxy-2-naphthoate-lyase, EC 4.1.3.36
   Succinylbenzoyl-CoA => CoA + 1-4-Dihydroxy-2-naphthoate  (cytosol)
   Genes: RGE_RS18190

9. 4-(2-carboxyphenyl)-4-oxobutanoyl-CoA dehydratase (cyclizing), EC 4.1.3.36
   H+ + Succinylbenzoyl-CoA => H2O + 1,4-Dihydroxy-2-naphthoyl-CoA  (cytosol)
   Genes: RGE_RS18190

10. rxn03397_c0, EC 2.1.1.201
   S-Adenosyl-L-methionine + 2-Octaprenyl-6-methoxy-1,4-benzoquinone => S-Adenosyl-homocysteine + H+ + 2-Octaprenyl-3-methyl-6-methoxy-1,4-benzoquinone  (cytosol)

11. 3-demethylubiquinone-9 3-o-methyltransferase, EC 2.1.1.64
   S-Adenosyl-L-methionine + 2-Octaprenyl-3-methyl-5-hydroxy-6-methoxy-1,4-benzoquinone <=> S-Adenosyl-homocysteine + H+ + Ubiquinone-8  (cytosol)
   Genes: RGE_RS06840 and RGE_RS23260

12. S-adenosyl-L-methionine:3-(all-trans-octaprenyl)benzene-1,2-diol 2-O-methyltransferase, EC 2.1.1.222
   S-Adenosyl-L-methionine + 2-Octaprenyl-6-hydroxyphenol <=> S-Adenosyl-homocysteine + H+ + 2-Octaprenyl-6-methoxyphenol  (cytosol)
   Genes: RGE_RS06840 and RGE_RS23260

13. 2-Octaprenyl-3-methyl-6-methoxy-1,4-benzoquinone ,NADPH2:oxygen oxidoreductase, EC 1.14.13.-
   NADPH + O2 + H+ + 2-Octaprenyl-3-methyl-6-methoxy-1,4-benzoquinone => H2O + NADP + 2-Octaprenyl-3-methyl-5-hydroxy-6-methoxy-1,4-benzoquinone  (cytosol)
   Genes: RGE_RS20305

14. chorismate pyruvate-lyase (4-hydroxybenzoate-forming), EC 4.1.3.40
   Chorismate => Pyruvate + 4-Hydroxybenzoate  (cytosol)

15. solanesyl-diphosphate:4-hydroxybenzoate nonaprenyltransferase, EC 2.5.1.39
   4-Hydroxybenzoate + Solanesyl diphosphate <=> PPi + H+ + Nonaprenyl-4-hydroxybenzoate  (cytosol)
   Genes: RGE_RS00465

16. all-trans-octaprenyl-diphosphate:4-hydroxybenzoate 3-octaprenyltransferase, EC 2.5.1.-, 2.5.1.39
   4-Hydroxybenzoate + Farnesylfarnesylgeraniol => PPi + H+ + 3-Octaprenyl-4-hydroxybenzoate  (cytosol)
   Genes: RGE_RS00465

17. 3-octaprenyl-4-hydroxybenzoate carboxy-lyase, EC 4.1.1.-
   H+ + 3-Octaprenyl-4-hydroxybenzoate => CO2 + 2-Octaprenylphenol  (cytosol)
   Genes: RGE_RS19005 or RGE_RS20710

18. rxn03394, EC 1.14.13.-
   NADPH + O2 + H+ + 2-Octaprenylphenol => H2O + NADP + 2-Octaprenyl-6-hydroxyphenol  (cytosol)
   Genes: RGE_RS05345

Subsystem: Ubiquinone and other terpenoid-quinone biosynthesis